A KEGG organism pathway
Organism: Streptococcus mutans GS-5 (serotype c) (Prokaryotes > Bacteria > Bacilli > Streptococcus)
Derived from the reference map by orthology, which does not show that the pathway is active here.

Reaction sequence 1:
Step 1: L-Serine => O-Acetyl-L-serine. L-Serine + Acetyl-CoA <=> O-Acetyl-L-serine + CoA (R00586, EC 2.3.1.30). Catalysed by serine O-acetyltransferase: SMUGS5_00680.
Step 2: O-Acetyl-L-serine + Hydrogen sulfide => L-Cysteine. O-Acetyl-L-serine + Hydrogen sulfide <=> L-Cysteine + Acetate (R00897, EC 2.5.1.47). Catalysed by cysteine synthase: SMUGS5_02145.

Further reactions:
  3'-Phosphoadenylyl sulfate => Adenylyl sulfate. 3'-Phosphoadenylyl sulfate + H2O <=> Adenylyl sulfate + Orthophosphate (R00508, EC 3.1.3.7). Catalysed by bifunctional oligoribonuclease and PAP phosphatase NrnA: SMUGS5_05805.
  L-Homoserine => O-Succinyl-L-homoserine. Succinyl-CoA + L-Homoserine <=> CoA + O-Succinyl-L-homoserine (R01777, EC 2.3.1.46). Catalysed by homoserine O-succinyltransferase/O-acetyltransferase: SMUGS5_06540.

Other genes on the map:
  SMUGS5_02865: ABC transporter substrate-binding protein [K15553]
  SMUGS5_02875: ABC transporter permease [K15554]
  SMUGS5_02870: putative ABC transporter ATP-binding protein [K15555; EC 7.6.2.14]

The pathway described above: Sulfur metabolism - Streptococcus mutans GS-5 (serotype c)
KEGG pathway smut00920
Class: Metabolism > Energy metabolism

Modules complete in this genome:
  Cysteine biosynthesis, serine => cysteine (M00021)
